One subsystem of Salmonella_FBA (paus-5/FBA_with_cobra), a genome-scale metabolic model of Salmonella enterica subsp. enterica serovar Typhimurium str. LT2: 132 reactions and 82 genes.
The model file names no subsystems; reactions are grouped by the subsystem or pathway that their identifiers have in BiGG, VMH, KEGG or MetaCyc, so a group may be only a fragment of its pathway.

- 2 Aerobactin + Flavin-adenine-dinucleotide-reduced → 2 aerobactin-minus-Fe3 + Flavin-adenine-dinucleotide-oxidized + 2 Fe2 + 2 H in the cytoplasm. aerobactin reductase, no gene assigned.
- aerobactin-minus-Fe3 [cytoplasm] + H [periplasm] → aerobactin-minus-Fe3 [periplasm] + H [cytoplasm]. aerobactin secretion to periplasm, no gene assigned.
- 2 Aerobactin + Reduced-FMN → 2 aerobactin-minus-Fe3 + 2 Fe2 + FMN + 2 H in the cytoplasm. aerobactin reductase, no gene assigned.
- 2 Aerobactin + Reduced-riboflavin → 2 aerobactin-minus-Fe3 + 2 Fe2 + 2 H + Riboflavin in the cytoplasm. aerobactin reductase, no gene assigned.
- aerobactin-minus-Fe3 + Fe3 → Aerobactin in the extracellular. aerobactin Fe loading reaction spontaneous, spontaneous (no gene).
- Calcium [cytoplasm] + H [periplasm] → Calcium [periplasm] + H [cytoplasm]. calcium Ca2 transport out via proton antiport periplasm, encoded by chaA [STM1771].
- Calcium [cytoplasm] + Sodium [periplasm] ⇌ Calcium [periplasm] + Sodium [cytoplasm]. calcium sodium antiporter 11, encoded by yrbG [STM3314].
- 2 Chloride [periplasm] + H [cytoplasm] → 2 Chloride [cytoplasm] + H [periplasm]. chloride transport out via proton antiport 21  periplasm, encoded by yadQ [STM0203] or STM1490.
- ATP [cytoplasm] + Co2 [cytoplasm] + H2O [cytoplasm] → ADP [cytoplasm] + Co2 [periplasm] + H [cytoplasm] + D-ribose-5-phosphate [cytoplasm]. Cobalt Co2 ABC transporter periplasm, encoded by zntA [STM3576].
- H [periplasm] + Phosphate [periplasm] ⇌ H [cytoplasm] + D-ribose-5-phosphate [cytoplasm]. phosphate reversible transport via symport periplasm, encoded by pitA [STM3589].
- Co2 [cytoplasm] + H [periplasm] → Co2 [periplasm] + H [cytoplasm]. cobalt Co2 transport out via proton antiport periplasm, encoded by yiiP [STM4061] or ybgR [STM0758].
- Co2 [periplasm] → Co2 [cytoplasm]. cobalt transport in via permease no H, encoded by ygiE [STM3190] or corA [STM3952].
- 2 coprogen + Flavin-adenine-dinucleotide-reduced → 2 coprogen-unloaded-no-Fe-III- + Flavin-adenine-dinucleotide-oxidized + 2 Fe2 + 2 H in the cytoplasm. coprogen Fe III  reductase, no gene assigned.
- coprogen-unloaded-no-Fe-III- [cytoplasm] + H [periplasm] → coprogen-unloaded-no-Fe-III- [periplasm] + H [cytoplasm]. coprogen unloaded secretion, no gene assigned.
- coprogen-unloaded-no-Fe-III- [periplasm] + H [periplasm] → coprogen-unloaded-no-Fe-III- [extracellular] + H [cytoplasm]. coprogen unloaded secretion extracellular, no gene assigned.
- coprogen-unloaded-no-Fe-III- + Fe3 → coprogen in the extracellular. coprogen Fe loading reaction spontaneaous, spontaneous (no gene).
- 2 coprogen + Reduced-FMN → 2 coprogen-unloaded-no-Fe-III- + 2 Fe2 + FMN + 2 H in the cytoplasm. coprogen Fe III  reductase, no gene assigned.
- 2 coprogen + Reduced-riboflavin → 2 coprogen-unloaded-no-Fe-III- + 2 Fe2 + 2 H + Riboflavin in the cytoplasm. coprogen Fe III  reductase, no gene assigned.
- ATP [cytoplasm] + Cu [cytoplasm] + H2O [cytoplasm] → ADP [cytoplasm] + Cu [periplasm] + H [cytoplasm] + D-ribose-5-phosphate [cytoplasm]. Copper Cu 1 ABC transporter periplasm (EC 3.6.3.54), encoded by copA [STM0498].
- 4 Cu + 4 H + O2 → 4 Cu2 + 2 H2O in the periplasm. Cuprous Oxidase Cu1 (EC 1.16.3), encoded by cueO [STM0168].
- Cu2 [periplasm] → Cu2 [cytoplasm]. copper transport in via permease no H, encoded by ygiE [STM3190].
- ATP [cytoplasm] + Cu2 [cytoplasm] + H2O [cytoplasm] → ADP [cytoplasm] + Cu2 [periplasm] + H [cytoplasm] + D-ribose-5-phosphate [cytoplasm]. Copper Cu2 ABC transporter periplasm (EC 3.6.3, 3.6.3.4), encoded by zntA [STM3576].
- ATP [cytoplasm] + Gold-Au [cytoplasm] + H2O [cytoplasm] → ADP [cytoplasm] + Gold-Au [periplasm] + H [cytoplasm] + D-ribose-5-phosphate [cytoplasm]. Gold Au 1 ABC transporter periplasm, encoded by STM0353.
- Hydrogen-cyanide + Thiosulfate → H + Sulfite + Thiocyanate in the periplasm. Cyanide sulfurtransferase periplasmic (EC 2.8.1.1), encoded by pspE [STM1686].
- Fe2 [periplasm] + H [periplasm] → Fe2 [cytoplasm] + H [cytoplasm]. iron II transport in via proton symport periplasm, encoded by mntH [STM2408].
- Fe2 [periplasm] → Fe2 [cytoplasm]. iron 2 transport in via permease no H, encoded by ygiE [STM3190].
- ATP [cytoplasm] + ferric-2-3-dihydroxybenzoylserine [periplasm] + H2O [cytoplasm] → ADP [cytoplasm] + ferric-2-3-dihydroxybenzoylserine [cytoplasm] + H [cytoplasm] + D-ribose-5-phosphate [cytoplasm]. ferric 2 3 dihydroxybenzoylserine transport via ABC system periplasm, encoded by fepB [STM0594] and fepC [STM0590] and fepD [STM0592] and fepG [STM0591].
- ferric-2-3-dihydroxybenzoylserine → 2-3-dihydroxybenzoylserine + Fe3 in the cytoplasm. release of Fe III from ferric 2 3 dihydroxybenzoylserine, no gene assigned.
- ATP [cytoplasm] + Ferrichrome [periplasm] + H2O [cytoplasm] → ADP [cytoplasm] + Ferrichrome [cytoplasm] + H [cytoplasm] + D-ribose-5-phosphate [cytoplasm]. ferrichrome transport via ABC system periplasm (EC 3.6.3.34), encoded by fhuB [STM0194] and fhuC [STM0192] and fhuD [STM0193].
- Flavin-adenine-dinucleotide-reduced + 2 Ferrichrome → Flavin-adenine-dinucleotide-oxidized + 2 Fe2 + 2 Ferrichrome-minus-Fe-III + 2 H in the cytoplasm. Ferrichrome reductase, no gene assigned.
- Ferrichrome-minus-Fe-III [cytoplasm] + H [periplasm] → Ferrichrome-minus-Fe-III [periplasm] + H [cytoplasm]. ferrichrome minus Fe secretion to periplasm, no gene assigned.
- Ferrichrome-minus-Fe-III [periplasm] + H [periplasm] → Ferrichrome-minus-Fe-III [extracellular] + H [cytoplasm]. ferrichrome minus Fe secretion to extracellular, no gene assigned.
- Fe3 + Ferrichrome-minus-Fe-III → Ferrichrome in the extracellular. ferrichrome Fe III loading reaction spontaneous, spontaneous (no gene).
- 2 Ferrichrome + Reduced-FMN → 2 Fe2 + 2 Ferrichrome-minus-Fe-III + FMN + 2 H in the cytoplasm. Ferrichrome reductase, no gene assigned.
- 2 Ferrichrome + Reduced-riboflavin → 2 Fe2 + 2 Ferrichrome-minus-Fe-III + 2 H + Riboflavin in the cytoplasm. Ferrichrome reductase, no gene assigned.
- ATP [cytoplasm] + Fe-enterobactin [periplasm] + H2O [cytoplasm] → ADP [cytoplasm] + Fe-enterobactin [cytoplasm] + H [cytoplasm] + D-ribose-5-phosphate [cytoplasm]. Fe enterobactin transport via ABC system periplasm (EC 3.6.3.34), encoded by fepB [STM0594] and fepC [STM0590] and fepD [STM0592] and fepG [STM0591].
- Flavin-adenine-dinucleotide-reduced + 2 Fe-enterobactin → 2 Enterochelin + Flavin-adenine-dinucleotide-oxidized + 2 Fe2 + 2 H in the cytoplasm. Fe enterobactin reduction Fe III unloading, encoded by fes [STM0586].
- Enterochelin + H2O → 2-3-dihydroxybenzoylserine trimer in the cytoplasm. enterobactin hydrolase, encoded by iroD [STM2775] or fes [STM0586].
- 2-3-dihydroxybenzoylserine trimer + H2O → 2-3-dihydroxybenzoylserine dimer + 2-3-dihydroxybenzoylserine in the cytoplasm. 23DHBS polymer hydrolase, encoded by iroD [STM2775] or fes [STM0586].
- 2-3-dihydroxybenzoylserine dimer + H2O → 2 2-3-dihydroxybenzoylserine in the cytoplasm. 23DHBS polymer hydrolase, encoded by iroD [STM2775] or fes [STM0586].
- Enterochelin + UDPglucose → Enterobactin monoglycosylated + H + UDP in the cytoplasm. Glycosyl transferase, encoded by iroB [STM2773].
- Enterobactin monoglycosylated + UDPglucose → H + Salmochelin-S4 + UDP in the cytoplasm. Glycosyl transferase, encoded by iroB [STM2773].
- 2 Fe-enterobactin + Reduced-FMN → 2 Enterochelin + 2 Fe2 + FMN + 2 H in the cytoplasm. Fe enterobactin reduction Fe III unloading, encoded by fes [STM0586].
- 2 Fe-enterobactin + Reduced-riboflavin → 2 Enterochelin + 2 Fe2 + 2 H + Riboflavin in the cytoplasm. Fe enterobactin reduction Fe III unloading, encoded by fes [STM0586].
- Enterochelin + Fe3 → Fe-enterobactin in the extracellular. enterobactin Fe III binding spontaneous, spontaneous (no gene).
- ATP [cytoplasm] + ferroxamine [periplasm] + H2O [cytoplasm] → ADP [cytoplasm] + ferroxamine [cytoplasm] + H [cytoplasm] + D-ribose-5-phosphate [cytoplasm]. ferroxamine transport via ABC system periplasm, encoded by fhuB [STM0194] and fhuC [STM0192] and fhuD [STM0193].
- Flavin-adenine-dinucleotide-reduced + 2 ferroxamine → Flavin-adenine-dinucleotide-oxidized + 2 Fe2 + 2 ferroxamine-minus-Fe-3 + 2 H in the cytoplasm. ferroxamine reductase, encoded by ubiB [STM3979].
- ferroxamine-minus-Fe-3 [cytoplasm] + H [periplasm] → ferroxamine-minus-Fe-3 [periplasm] + H [cytoplasm]. ferroxamine minus Fe3 secretion to periplasm, no gene assigned.
- ferroxamine-minus-Fe-3 [periplasm] + H [periplasm] → ferroxamine-minus-Fe-3 [extracellular] + H [cytoplasm]. ferroxamine minus Fe3 secretion to extracellular, no gene assigned.
- Fe3 + ferroxamine-minus-Fe-3 → ferroxamine in the extracellular. ferroxamine Fe3 loading reaction spontaneous, spontaneous (no gene).
- 2 ferroxamine + Reduced-FMN → 2 Fe2 + 2 ferroxamine-minus-Fe-3 + FMN + 2 H in the cytoplasm. ferroxamine reductase, encoded by ubiB [STM3979].
- 2 ferroxamine + Reduced-riboflavin → 2 Fe2 + 2 ferroxamine-minus-Fe-3 + 2 H + Riboflavin in the cytoplasm. ferroxamine reductase, encoded by ubiB [STM3979].
- 4 Fe2 + 4 H + O2 → 4 Fe3 + 2 H2O in the periplasm. ferroxidase (EC 1.16.3.1), encoded by cueO [STM0168].
- Hydrogen-sulfide + 2 O2 → 2 H + Sulfate in the cytoplasm. Hydrogen sulfide oxidation, no gene assigned.
- ATP [cytoplasm] + H2O [cytoplasm] + Hg2 [cytoplasm] → ADP [cytoplasm] + H [cytoplasm] + Hg2 [periplasm] + D-ribose-5-phosphate [cytoplasm]. Mercury Hg2 ABC transporter periplasm, encoded by zntA [STM3576].
- 2 H [cytoplasm] + magnesium [periplasm] ⇌ 2 H [periplasm] + magnesium [cytoplasm]. magnesium Mg2 transport inout via proton antiport periplasm, no gene assigned.
- magnesium [periplasm] → magnesium [cytoplasm]. magnesium 2 transport in via diffusion, encoded by corA [STM3952].
- ATP [cytoplasm] + H2O [cytoplasm] + Molybdate-MoO4 [periplasm] → ADP [cytoplasm] + H [cytoplasm] + Molybdate-MoO4 [cytoplasm] + D-ribose-5-phosphate [cytoplasm]. molybdate transport via ABC system periplasm (EC 3.6.3.29), encoded by (cysA [STM2441] and cysP [STM2444] and cysU [STM2443] and cysW [STM2442]) or (modA [STM0781] and modB [STM0782] and modC [STM0783]) or (cysA [STM2441] and cysU [STM2443] and cysW [STM2442] and sbp [STM4063]).
- Nitrous-oxide [periplasm] ⇌ nitrous oxide [cytoplasm]. nitrious oxide transport diffusion, spontaneous (no gene).
- 3 H [periplasm] + 2 Sodium [cytoplasm] → 3 H [cytoplasm] + 2 Sodium [periplasm]. sodium proton antiporter HNA is 15  periplasm, encoded by nhaB [STM1806].
- 2 H [periplasm] + Sodium [cytoplasm] → 2 H [cytoplasm] + Sodium [periplasm]. sodium proton antiporter HNA is 2  periplasm, encoded by nhaA [STM0039].
- Ammonium [periplasm] ⇌ Ammonium [cytoplasm]. ammonia reversible transport periplasm, encoded by amtB [STM0463] (can also be spontaneous).
- Nitric-oxide [periplasm] ⇌ nitric oxide [cytoplasm]. NO transport diffusion, spontaneous (no gene).
- O2 [periplasm] ⇌ O2 [cytoplasm]. o2 transport via diffusion periplasm, spontaneous (no gene).
- ATP [cytoplasm] + H2O [cytoplasm] + Phosphate [periplasm] → ADP [cytoplasm] + H [cytoplasm] + 2 D-ribose-5-phosphate [cytoplasm]. phosphate transport via ABC system uptake periplasm (EC 3.6.3.27), encoded by pstA [STM3855] and pstB [STM3854] and pstC [STM3856] and pstS [STM3857].
- sulfur-dioxide [periplasm] ⇌ sulfur-dioxide [cytoplasm]. SO2 transport via diffusion periplasm, spontaneous (no gene).
- ATP [cytoplasm] + H2O [cytoplasm] + Sulfate [periplasm] → ADP [cytoplasm] + H [cytoplasm] + D-ribose-5-phosphate [cytoplasm] + Sulfate [cytoplasm]. sulfate transport via ABC system periplasm (EC 3.6.3.25), encoded by (cysA [STM2441] and cysU [STM2443] and cysW [STM2442] and sbp [STM4063]) or (modA [STM0781] and modB [STM0782] and modC [STM0783]) or (cysA [STM2441] and cysP [STM2444] and cysU [STM2443] and cysW [STM2442]).
- ATP [cytoplasm] + H2O [cytoplasm] + Thiosulfate [periplasm] → ADP [cytoplasm] + H [cytoplasm] + D-ribose-5-phosphate [cytoplasm] + Thiosulfate [cytoplasm]. thiosulfate transport via ABC system periplasm (EC 3.6.3.25), encoded by (cysA [STM2441] and cysP [STM2444] and cysU [STM2443] and cysW [STM2442]) or (cysA [STM2441] and cysU [STM2443] and cysW [STM2442] and sbp [STM4063]).
- ATP [cytoplasm] + H2O [cytoplasm] + tungstate [periplasm] → ADP [cytoplasm] + H [cytoplasm] + D-ribose-5-phosphate [cytoplasm] + tungstate [cytoplasm]. tungstate transport via ABC system periplasm (EC 3.6.3.55), encoded by modA [STM0781] and modB [STM0782] and modC [STM0783].
- ATP [cytoplasm] + Co2 [periplasm] + H2O [cytoplasm] → ADP [cytoplasm] + Co2 [cytoplasm] + H [cytoplasm] + D-ribose-5-phosphate [cytoplasm]. cobalt II transport via ABC system periplasm I, encoded by cbiM [STM2023] and cbiN [STM2022] and cboQ [STM2021] and cbiO [STM2020].
- ATP [cytoplasm] + H2O [cytoplasm] + Salmochelin-S4-Fe-III [periplasm] → ADP [cytoplasm] + H [cytoplasm] + D-ribose-5-phosphate [cytoplasm] + Salmochelin-S4-Fe-III [cytoplasm]. Salmochelin S4 Fe III transport via ABC system periplasm, encoded by fepB [STM0594] and fepC [STM0590] and fepD [STM0592] and fepG [STM0591].
- Flavin-adenine-dinucleotide-reduced + 2 Salmochelin-S4-Fe-III → Flavin-adenine-dinucleotide-oxidized + 2 Fe2 + 2 H + 2 Salmochelin-S4 in the cytoplasm. Salmochelin S4 Fe III reduction Fe III unloading, encoded by iroD [STM2775].
- Reduced-FMN + 2 Salmochelin-S4-Fe-III → 2 Fe2 + FMN + 2 H + 2 Salmochelin-S4 in the cytoplasm. Salmochelin S4 Fe III reduction Fe III unloading, encoded by iroD [STM2775].
- Reduced-riboflavin + 2 Salmochelin-S4-Fe-III → 2 Fe2 + 2 H + Riboflavin + 2 Salmochelin-S4 in the cytoplasm. Salmochelin S4 Fe III reduction Fe III unloading, encoded by iroD [STM2775].
- H [periplasm] + Salmochelin-S4 [periplasm] → H [cytoplasm] + Salmochelin-S4 [extracellular]. Salmochelin S4 transport secretion periplasm, no gene assigned.
- Fe3 + Salmochelin-S4 → Salmochelin-S4-Fe-III in the extracellular. Salmochelin S4 Fe III binding spontaneous, spontaneous (no gene).
- ATP [cytoplasm] + Fe2 [periplasm] + H2O [cytoplasm] → ADP [cytoplasm] + Fe2 [cytoplasm] + H [cytoplasm] + D-ribose-5-phosphate [cytoplasm]. iron II transport via ABC system periplasm, encoded by feoB [STM3506] or (sitA [STM2861] and sitB [STM2862] and sitC [STM2863] and sitD [STM2864]).
- ATP [cytoplasm] + H2O [cytoplasm] + magnesium [periplasm] → ADP [cytoplasm] + H [cytoplasm] + magnesium [cytoplasm] + D-ribose-5-phosphate [cytoplasm]. Magnesium Mg2 ABC transporter ubtake periplasm (EC 3.6.3.2), encoded by mgtA [STM4456] or mgtB [STM3763].
- H [periplasm] + Sodium [cytoplasm] → H [cytoplasm] + Sodium [periplasm]. sodium transport out via proton antiport cytoplasm to periplasm, encoded by mdfA [STM0866] or chaA [STM1771] or STM1556.
- Enterochelin [periplasm] + H2O [cytoplasm] → 2-3-dihydroxybenzoylserine trimer [periplasm]. enterobactin hydrolase, encoded by iroE [STM2776].
- 2-3-dihydroxybenzoylserine trimer [periplasm] → 2-3-dihydroxybenzoylserine trimer [extracellular]. 23dhbsz secretion, no gene assigned.
- 2-3-dihydroxybenzoylserine trimer + Fe3 → 2-3-dihydroxybenzoylserine trimer-Fe-III in the extracellular. 23dhbsz3 Fe III sequestration, spontaneous (no gene).
- 2-3-dihydroxybenzoylserine trimer-Fe-III [extracellular] + H [periplasm] → 2-3-dihydroxybenzoylserine trimer-Fe-III [periplasm] + H [cytoplasm]. 23dhbsz3  Fe III import, encoded by (cirA [STM2199] or fepA [STM0585] or iroN [STM2777]) and (tonB [STM1737] and exbB [STM3159] and exbD [STM3158]).
- ATP [cytoplasm] + 2-3-dihydroxybenzoylserine trimer-Fe-III [periplasm] + H2O [cytoplasm] → ADP [cytoplasm] + 2-3-dihydroxybenzoylserine trimer-Fe-III [cytoplasm] + H [cytoplasm] + D-ribose-5-phosphate [cytoplasm]. 23dhbsz3 Fe III transport via ABC system periplasm, no gene assigned.
- Flavin-adenine-dinucleotide-reduced + 2 2-3-dihydroxybenzoylserine trimer-Fe-III → 2 2-3-dihydroxybenzoylserine trimer + Flavin-adenine-dinucleotide-oxidized + 2 Fe2 + 2 H in the cytoplasm. fe3dhbzs3 Fe III reduction and offloading, encoded by iroD [STM2775] or fes [STM0586].
- 2 2-3-dihydroxybenzoylserine trimer-Fe-III + Reduced-FMN → 2 2-3-dihydroxybenzoylserine trimer + 2 Fe2 + FMN + 2 H in the cytoplasm. fe3dhbzs3 Fe III reduction and offloading, encoded by iroD [STM2775] or fes [STM0586].
- 2 2-3-dihydroxybenzoylserine trimer-Fe-III + Reduced-riboflavin → 2 2-3-dihydroxybenzoylserine trimer + 2 Fe2 + 2 H + Riboflavin in the cytoplasm. fe3dhbzs3 Fe III reduction and offloading, encoded by iroD [STM2775] or fes [STM0586].
- H2O + Salmochelin-S4 → Salmochelin-S2 in the periplasm. salmochelin s4 hydrolase, encoded by iroE [STM2776].
- Salmochelin-S2 [periplasm] → Salmochelin-S2 [extracellular]. Salmochelin s2 secretion, no gene assigned.
- Fe3 + Salmochelin-S2 → Salmochelin-S2-Fe-III in the extracellular. Salmochelin s2 Fe III sequestration, spontaneous (no gene).
- H [periplasm] + Salmochelin-S2-Fe-III [extracellular] → H [cytoplasm] + Salmochelin-S2-Fe-III [periplasm]. Salmochelin s2 Fe III import, encoded by iroN [STM2777].
- ATP [cytoplasm] + H2O [cytoplasm] + Salmochelin-S2-Fe-III [periplasm] → ADP [cytoplasm] + H [cytoplasm] + D-ribose-5-phosphate [cytoplasm] + Salmochelin-S2-Fe-III [cytoplasm]. Salmochelin s2 Fe III transport via ABC system periplasm, encoded by fepB [STM0594] and fepC [STM0590] and fepD [STM0592] and fepG [STM0591].
- Flavin-adenine-dinucleotide-reduced + 2 Salmochelin-S2-Fe-III → Flavin-adenine-dinucleotide-oxidized + 2 Fe2 + 2 H + 2 Salmochelin-S2 in the cytoplasm. salmochelin s2 Fe III reduction and offloading, encoded by iroD [STM2775].
- H2O + Salmochelin-S2 → Salmochelin-S1 + Salmochelin-SX in the cytoplasm. Salmochelin s2 hydrolase, encoded by iroD [STM2775].
- H2O + Salmochelin-S1 → 2-3-dihydroxybenzoylserine + Salmochelin-SX in the cytoplasm. Salmochelin s1 hydrolase, encoded by iroD [STM2775].
- Reduced-FMN + 2 Salmochelin-S2-Fe-III → 2 Fe2 + FMN + 2 H + 2 Salmochelin-S2 in the cytoplasm. salmochelin s2 Fe III reduction and offloading, encoded by iroD [STM2775].
- Reduced-riboflavin + 2 Salmochelin-S2-Fe-III → 2 Fe2 + 2 H + Riboflavin + 2 Salmochelin-S2 in the cytoplasm. salmochelin s2 Fe III reduction and offloading, encoded by iroD [STM2775].
- H2O + Salmochelin-S4-Fe-III → Salmochelin-S2-Fe-III in the periplasm. salmochelin s4 fe3 hydrolase, encoded by iroE [STM2776].
- Flavin-adenine-dinucleotide-reduced + 2 Ferrioxamine-B-fe → Flavin-adenine-dinucleotide-oxidized + 2 Fe2 + 2 Ferrioxamine-B + 2 H in the cytoplasm. Ferrioxamine Fe III reduction and offloading, encoded by ubiB [STM3979].
- 2 Ferrioxamine-B-fe + Reduced-FMN → 2 Fe2 + 2 Ferrioxamine-B + FMN + 2 H in the cytoplasm. Ferrioxamine Fe III reduction and offloading, encoded by ubiB [STM3979].
- 2 Ferrioxamine-B-fe + Reduced-riboflavin → 2 Fe2 + 2 Ferrioxamine-B + 2 H + Riboflavin in the cytoplasm. Ferrioxamine Fe III reduction and offloading, encoded by ubiB [STM3979].
- Flavin-adenine-dinucleotide-reduced + 2 Ferrioxamine-E-fe → Flavin-adenine-dinucleotide-oxidized + 2 Fe2 + 2 Ferrioxamine-E + 2 H in the cytoplasm. Ferrioxamine Fe III reduction and offloading, encoded by ubiB [STM3979].
- 2 Ferrioxamine-E-fe + Reduced-FMN → 2 Fe2 + 2 Ferrioxamine-E + FMN + 2 H in the cytoplasm. Ferrioxamine Fe III reduction and offloading, encoded by ubiB [STM3979].
- 2 Ferrioxamine-E-fe + Reduced-riboflavin → 2 Fe2 + 2 Ferrioxamine-E + 2 H + Riboflavin in the cytoplasm. Ferrioxamine Fe III reduction and offloading, encoded by ubiB [STM3979].
- Flavin-adenine-dinucleotide-reduced + 2 Ferrioxamine-G-fe → Flavin-adenine-dinucleotide-oxidized + 2 Fe2 + 2 Ferrioxamine-G + 2 H in the cytoplasm. Ferrioxamine Fe III reduction and offloading, encoded by ubiB [STM3979].
- 2 Ferrioxamine-G-fe + Reduced-FMN → 2 Fe2 + 2 Ferrioxamine-G + FMN + 2 H in the cytoplasm. Ferrioxamine Fe III reduction and offloading, encoded by ubiB [STM3979].
- 2 Ferrioxamine-G-fe + Reduced-riboflavin → 2 Fe2 + 2 Ferrioxamine-G + 2 H + Riboflavin in the cytoplasm. Ferrioxamine Fe III reduction and offloading, encoded by ubiB [STM3979].
- ATP [cytoplasm] + Fe-III-hydroxamate [periplasm] + H2O [cytoplasm] → ADP [cytoplasm] + Fe-III-hydroxamate [cytoplasm] + H [cytoplasm] + D-ribose-5-phosphate [cytoplasm]. ferric hydroxamate transport via ABC system periplasm, encoded by fhuB [STM0194] and fhuC [STM0192] and fhuD [STM0193].
- Flavin-adenine-dinucleotide-reduced + 2 Fe-III-hydroxamate → Flavin-adenine-dinucleotide-oxidized + 2 Fe2 + 2 Fe-III-hydoxamate-unloaded + 2 H in the cytoplasm. Fe III hydroxamate reductase, no gene assigned.
- Fe-III-hydoxamate-unloaded [cytoplasm] + H [periplasm] → Fe-III-hydoxamate-unloaded [periplasm] + H [cytoplasm]. Fe III hydroxamate unloaded secretion, no gene assigned.
- Fe-III-hydoxamate-unloaded [periplasm] + H [periplasm] → Fe-III-hydoxamate-unloaded [extracellular] + H [cytoplasm]. Fe III hydroxamate unloaded secretion extracellular, no gene assigned.
- Fe3 + Fe-III-hydoxamate-unloaded → Fe-III-hydroxamate in the extracellular. Fe III hydroxamate Fe loading reaction spontaneaous, spontaneous (no gene).
- 2 Fe-III-hydroxamate + Reduced-FMN → 2 Fe2 + 2 Fe-III-hydoxamate-unloaded + FMN + 2 H in the cytoplasm. Fe III hydroxamate reductase, no gene assigned.
- 2 Fe-III-hydroxamate + Reduced-riboflavin → 2 Fe2 + 2 Fe-III-hydoxamate-unloaded + 2 H + Riboflavin in the cytoplasm. Fe III hydroxamate reductase, no gene assigned.
- ATP [cytoplasm] + Cadmium [cytoplasm] + H2O [cytoplasm] → ADP [cytoplasm] + Cadmium [periplasm] + H [cytoplasm] + D-ribose-5-phosphate [cytoplasm]. Cadmium Cd2 ABC transporter periplasm (EC 3.6.3.3, 3.6.3.46), encoded by zntA [STM3576].
- Cadmium [periplasm] → Cadmium [cytoplasm]. cadmium 2 transport in via permease no H, encoded by ygiE [STM3190].
- Cadmium [cytoplasm] + H [periplasm] → Cadmium [periplasm] + H [cytoplasm]. cadmium Cd2 transport out via proton antiport periplasm, encoded by ybgR [STM0758] or yiiP [STM4061].
- ATP [cytoplasm] + H2O [cytoplasm] + potassium [periplasm] → ADP [cytoplasm] + H [cytoplasm] + potassium [cytoplasm] + D-ribose-5-phosphate [cytoplasm]. Potassium ABC transporter periplasm (EC 3.6.3.10, 3.6.3.12), encoded by kdpA [STM0706] and kdpB [STM0705] and kdpC [STM0704].
- H [periplasm] + potassium [cytoplasm] → H [cytoplasm] + potassium [periplasm]. potassium transport out via proton antiport periplasm, encoded by kefB [STM3457] or kefC [STM0086] or chaA [STM1771] or mdfA [STM0866].
- H [periplasm] + potassium [periplasm] → H [cytoplasm] + potassium [cytoplasm]. potassium transport in via proton symport periplasm, encoded by kup [STM3880] or (sapD [STM1695] and trkA [STM3409] and trkH [STM3986]).
- H [periplasm] + Mn2 [cytoplasm] → H [cytoplasm] + Mn2 [periplasm]. manganese Mn2 transport out via proton antiport periplasm, encoded by yiiP [STM4061] or ybgR [STM0758].
- Mn2 [periplasm] → Mn2 [cytoplasm]. manganese transport in via permease no H, encoded by ygiE [STM3190].
- ATP [cytoplasm] + H2O [cytoplasm] + nickel [cytoplasm] → ADP [cytoplasm] + H [cytoplasm] + nickel [periplasm] + D-ribose-5-phosphate [cytoplasm]. Nickle Ni2 ABC transporter periplasm (EC 3.6.3.24), encoded by zntA [STM3576].
- ATP [cytoplasm] + H2O [cytoplasm] + nickel [periplasm] → ADP [cytoplasm] + H [cytoplasm] + nickel [cytoplasm] + D-ribose-5-phosphate [cytoplasm]. nickel transport via ABC system uptake periplasm (EC 3.6.3.24), encoded by mgtA [STM4456] or (STM1255 and STM1256 and STM1257 and STM1258 and STM1259).
- H [periplasm] + nickel [cytoplasm] → H [cytoplasm] + nickel [periplasm]. nickle Ni2 transport out via proton antiport periplasm, encoded by yiiP [STM4061] or ybgR [STM0758].
- nickel [periplasm] → nickel [cytoplasm]. nickel 2 transport in via permease no H, encoded by corA [STM3952] or nxiA [STM2783].
- H [periplasm] + Nitrite [periplasm] ⇌ H [cytoplasm] + Nitrite [cytoplasm]. nitrite transport in via proton symport reversible periplasm, encoded by narK [STM1765] or nirC [STM3476].
- Nitrite [cytoplasm] + Nitrate [periplasm] → Nitrite [periplasm] + Nitrate [cytoplasm]. nitrate transport in via nitrite antiport periplasm, encoded by narK [STM1765] or narU [STM1576].
- ATP [cytoplasm] + H2O [cytoplasm] + Zinc [cytoplasm] → ADP [cytoplasm] + H [cytoplasm] + D-ribose-5-phosphate [cytoplasm] + Zinc [periplasm]. Zinc Zn2 ABC transporter periplasm (EC 3.6.3.5), encoded by zntA [STM3576].
- Zinc [periplasm] → Zinc [cytoplasm]. zinc transport in via permease no H, encoded by ygiE [STM3190].
- H [periplasm] + Zinc [cytoplasm] → H [cytoplasm] + Zinc [periplasm]. zinc Zn2 transport out via proton antiport periplasm, encoded by ybgR [STM0758] or yiiP [STM4061].
- ATP [cytoplasm] + H2O [cytoplasm] + Zinc [periplasm] → ADP [cytoplasm] + H [cytoplasm] + D-ribose-5-phosphate [cytoplasm] + Zinc [cytoplasm]. zinc Zn2 transport via ABC system periplasm (EC 3.6.3.5), encoded by znuA [STM1891] and znuB [STM1893] and znuC [STM1892_._S].

Subsystem: Inorganic Ion Transport and Metabolism